Caprolactam degradation in Gluconacetobacter diazotrophicus (strain ATCC 49037 / DSM 5601 / PAl5)
Subsystem of Path2Models BMID000000141568, a genome-scale metabolic model of Gluconacetobacter diazotrophicus (strain ATCC 49037 / DSM 5601 / PAl5). It holds 2 reactions and 1 gene.
The model assigns no subsystems; reactions are grouped by the KEGG pathway of their KEGG reaction, so a group may be only a fragment of its pathway. Arrows are two-way because the pipeline did not curate directions.

1. (3S)-3-hydroxyacyl-CoA hydro-lyase, EC 4.2.1.17
   H2O + 2,3-didehydroadipoyl-CoA <-> 3-hydroxyadipyl-CoA  (intracellular)
   Genes: GDI_1243

2. (S)-3-hydroxyacyl-CoA:NAD+ oxidoreductase, EC 1.1.1.157, 1.1.1.35
   H(+) + NADH(2-) + 3-oxoadipyl-CoA(5-) <-> 3-hydroxyadipyl-CoA + NAD(+)  (intracellular)